Phenylalanine metabolism in Heyndrickxia coagulans DSM 1 = ATCC 7050
Subsystem of 1121088.10 (emmamglass/ProbioticsAndWomensHealth), a genome-scale metabolic model of Heyndrickxia coagulans DSM 1 = ATCC 7050. It holds 17 reactions and 27 genes.
The model file names no subsystems; reactions are grouped by the subsystem or pathway that their identifiers have in BiGG, VMH, KEGG or MetaCyc, so a group may be only a fragment of its pathway.
Identifiers like ngg:RG540_CH38170 are KEGG genes, often of other species, which seem to stand in for this genome's matching genes.

reaction | equation | compartment | EC | gene rule | PMID
rxn01037_c: N-Benzoylglycine amidohydrolase | Hippurate + H2O <-> Glycine + Benzoate | cytosol | 3.5.1.32 | ngg:RG540_CH38170 or tci:A7K98_09140 or alf:CFBP5473_01415 or ebt:EBL_c29610 | -
rxn38535_c: 3-oxo-5,6-dehydrosuberyl-CoA thiolase | (5Z)-7-carboxy-3-oxohept-5-enoyl-CoA + CoA <-> 5-Carboxy-2-pentenoyl-CoA + Acetyl-CoA | cytosol | 2.3.1.16 | bcoa:BF29_3285 | -
rxn32711_c: Acetaldehyde Dehydrogenase (Acetylating) | NAD + CoA + Acetaldehyde <-> NADH + Acetyl-CoA + H+ | cytosol | 1.2.1.10 | bcoa:BF29_3073 | -
rxn00598_c: Succinyl-CoA:acetyl-CoA C-acyltransferase | Acetyl-CoA + Succinyl-CoA <-> 3-Oxoadipyl-CoA + CoA | cytosol | 2.3.1.-, 2.3.1.16, 2.3.1.174 | bcoa:BF29_435 or bcoa:BF29_1306 | -
rxn37809_c: 3-Hydroxyadipyl-Coa Dehydrogenase | NAD + (3S)-3-Hydroxyadipyl-CoA <-> NADH + H+ + 3-Oxoadipyl-CoA | cytosol | 1.1.1.157, 1.1.1.35 | bcoa:BF29_3106 | -
rxn37816_c: 2,3-Dehydroadipyl-Coa Hydratase | (3S)-3-Hydroxyadipyl-CoA <-> H2O + 5-Carboxy-2-pentenoyl-CoA | cytosol | 4.2.1.17 | dex:HWD60_13890 | -
rxn16678_c: 2-(1,2-Epoxy-1,2-Dihydrophenyl)Acetyl-Coa Isomerase | 2-Oxepin-2(3H)-ylideneacetyl-CoA -> 2-(1,2-Epoxy-1,2-dihydrophenyl)acetyl-CoA | cytosol | 5.3.3.18 | bcoa:BF29_3285 | -
rxn01893_c: 2-oxopent-4-enoate hydratase | Oxopent-4-enoate + H2O <-> 4-Hydroxy-2-oxovalerate | cytosol | 4.2.1.80 | bck:BCO26_0917 | -
rxn32389_c: 2-phenylacetamide amidohydrolase | 2-Phenylacetamide + H2O + H+ <-> NH3 + PACT | cytosol | 3.5.1.4 | bcoa:BF29_3468 or lagg:B0E33_10030 or bcoa:BF29_3056 or bcoa:BF29_1655 or vei:Veis_0353 | -
rxn30045_c: Phenylacetate-Coa Ligase | PACT + ATP + CoA -> PPi + AMP + 2 H+ + Phenylacetyl-CoA | cytosol | 6.2.1.30 | dwd:DSCW_47150 or dba:Dbac_1405 | -
rxn16679_c: Phenylacetyl-Coa:Oxygen Oxidoreductase (1,2-Epoxidizing) | Phenylacetyl-CoA + NADPH + O2 + H+ -> 2-(1,2-Epoxy-1,2-dihydrophenyl)acetyl-CoA + H2O + NADP | cytosol | 1.14.13.149 | este:HNV03_04910 | -
rxn04999_c: phenylacetyl-CoA:quinone oxidoreductase | 2 Chinone + H2O + Phenylacetyl-CoA <-> Phenylglyoxylyl-CoA + 2 Quinol | cytosol | 1.17.5.1 | azi:AzCIB_2846 | -
rxn05047_c: phenylglyoxylyl-CoA hydrolase | H2O + Phenylglyoxylyl-CoA -> Benzoylformate + CoA + H+ | cytosol | 3.1.2.25 | azi:AzCIB_2846 | -
rxn16681_c: R09840 | H2O + Phenylacetyl-CoA -> 2-phenylacetate + CoA + H+ | cytosol | 3.1.2.- | des:DSOUD_0525 | -
rxn33688_c: Caffeoyl-CoA O-methyltransferase | Caffeoyl-CoA + S-Adenosyl-L-methionine <-> Feruloyl-CoA + S-Adenosyl-homocysteine + H+ | cytosol | 2.1.1.104 | bce:BC4378 | -
rxn38254_c: Phenylalanine Transaminase | Phenylpyruvate + L-Glutamate <-> L-Phenylalanine + 2-Oxoglutarate | cytosol | 2.6.1.1, 2.6.1.5, 2.6.1.57 | bck:BCO26_1551 or bcoa:BF29_577 or mdv:C5Q96_00430 or bcoa:BF29_3111 | -
rxn01156_c: D-Phenylalanine:2-oxoglutarate aminotransferase | D-Phenylalanine + 2-Oxoglutarate <-> Phenylpyruvate + D-Glutamate | cytosol | 2.6.1.21 | bcoa:BF29_1124 | -

Genes: ngg:RG540_CH38170, tci:A7K98_09140, alf:CFBP5473_01415, ebt:EBL_c29610, este:HNV03_04910, bck:BCO26_1551, bcoa:BF29_577, mdv:C5Q96_00430, bcoa:BF29_3111, azi:AzCIB_2846, dwd:DSCW_47150, dba:Dbac_1405, bcoa:BF29_3285, bck:BCO26_0917, bcoa:BF29_3073, bcoa:BF29_3468, lagg:B0E33_10030, bcoa:BF29_3056, bcoa:BF29_1655, vei:Veis_0353, bcoa:BF29_435, bcoa:BF29_1306, bcoa:BF29_1124, bce:BC4378, dex:HWD60_13890, des:DSOUD_0525, bcoa:BF29_3106